One subsystem of Clostridium_difficile_630_SEED_model (csbl/Jenior_CdifficileGENRE_2021), a genome-scale metabolic model of Clostridioides difficile 630: 6 reactions and 5 genes.
The model file names no subsystems; reactions are grouped by the subsystem or pathway that their identifiers have in BiGG, VMH, KEGG or MetaCyc, so a group may be only a fragment of its pathway.

1. UDP N acetylmuramoyl L alanyl D glutamate L lysine gamma ligase ADP forming, EC 6.3.2.7
   ATP + L-Lysine + UDP-N-acetylmuramoyl-L-alanyl-D-glutamate ⇌ ADP + Phosphate + H+ + UDP-N-acetylmuramoyl-L-alanyl-D-glutamyl-L-lysine  (cytosol_0)
   Genes: fig|272563.8.peg.3621

2. Undecaprenyl-diphosphate phosphohydrolase, EC 3.6.1.27
   H2O + Bactoprenyl diphosphate → Phosphate + 2 H+ + Undecaprenylphosphate  (cytosol_0)
   Genes: fig|272563.8.peg.3130 or fig|272563.8.peg.1399

3. UDPMurAcoyl L Ala D gamma Glu L Lys D Ala D Ala undecaprenyl phosphate phospho N acetylmuramoyl pentapeptide transferase, EC 2.7.8.13
   Undecaprenylphosphate + UDPMurAc(oyl-L-Ala-D-gamma-Glu-L-Lys-D-Ala-D-Ala) ⇌ UMP + MurAc(oyl-L-Ala-D-gamma-Glu-L-Lys-D-Ala-D-Ala)-diphospho- undecaprenol  (cytosol_0)
   Genes: fig|272563.8.peg.2778

4. UDP N acetylmuramoyl L alanyl gamma D glutamyl meso 2 6 diaminopimeloyl D alanyl D alanine undecaprenyl phosphate phospho N acetylmuramoyl pentapeptide transferase, EC 2.7.8.13
   Undecaprenylphosphate + UDP-N-acetylmuramoyl-L-alanyl-D-glutamyl-6-carboxy-L-lysyl-D-alanyl- D-alanine ⇌ UMP + Undecaprenyl-diphospho-N-acetylmuramoyl-L-alanyl-D-glutamyl-meso-2-6-diaminopimeloyl-D-alanyl-D-alanine  (cytosol_0)
   Genes: fig|272563.8.peg.2778

5. UDP N acetyl D glucosamine undecaprenyl diphospho N acetylmuramoyl L alanyl gamma D glutamyl meso 2 6 diaminopimeloyl D alanyl D alanine 4 beta N acetylglucosaminlytransferase, EC 2.4.1.227
   UDP-N-acetylglucosamine + Undecaprenyl-diphospho-N-acetylmuramoyl-L-alanyl-D-glutamyl-meso-2-6-diaminopimeloyl-D-alanyl-D-alanine ⇌ UDP + Undecaprenyl-diphospho-N-acetylmuramoyl--N-acetylglucosamine-L-ala-D-glu-meso-2-6-diaminopimeloyl-D-ala-D-ala  (cytosol_0)
   Genes: fig|272563.8.peg.2775

6. UDP N acetyl D glucosamine N acetyl alpha D muramyloyl L Ala gamma D Glu L Lys D Ala D Ala diphosphoundecaprenol 4 beta N acetylglucosaminlytransferase, EC 2.4.1.227
   UDP-N-acetylglucosamine + MurAc(oyl-L-Ala-D-gamma-Glu-L-Lys-D-Ala-D-Ala)-diphospho- undecaprenol ⇌ UDP + Undecaprenyl-diphospho-N-acetylmuramoyl-(N-acetylglucosamine)-L-alanyl-gamma-D-glutamyl-L-lysyl-D-alanyl-D-alanine  (cytosol_0)
   Genes: fig|272563.8.peg.2775

Genes: fig|272563.8.peg.2775, fig|272563.8.peg.2778, fig|272563.8.peg.3621, fig|272563.8.peg.3130, fig|272563.8.peg.1399

Subsystem: Peptidoglycan biosynthesis